ModelinRefCondition_acglu (SystemsBioinformatics/cbmpy): Anaplerotic Reactions
Organism: an organism or community that the file does not name
3 reactions.
The model file names no subsystems; reactions are grouped by the subsystem or pathway that their identifiers have in BiGG, VMH, KEGG or MetaCyc, so a group may be only a fragment of its pathway.

reaction | equation | compartment | EC | gene rule | PMID
phosphoenolpyruvate carboxylase | CO2 + H2O + Phosphoenolpyruvate -> H+ + Phosphate + Oxaloacetate | cytosol | 4.1.1.31 | - | -
inorganic diphosphatase | H2O + Diphosphate -> H+ + 2 Phosphate | cytosol | 3.6.1.1 | - | -
malic enzyme (NAD) | NADP+ + L-Malate -> CO2 + NADPH + Pyruvate | cytosol | 1.1.1.38, 1.1.1.39 | - | -